Selenocompound metabolism - Candidatus Pantoea carbekii
KEGG pathway hhs00450
Organism: Candidatus Pantoea carbekii (Prokaryotes > Bacteria > Enterobacteria > Pantoea)
Projected from a reference pathway through KEGG orthologs, so not all of it need apply to this organism.
Class: Metabolism > Metabolism of other amino acids

## Reactions
  L-Selenocysteine => L-Alanine + Hydrogen selenide. L-Selenocysteine + Reduced acceptor <=> Hydrogen selenide + L-Alanine + Acceptor (R03599, EC 4.4.1.16). Catalysed by cysteine desulfurase / selenocysteine lyase: sufS (HHS_06530).
  Selenate => Adenylyl selenate. ATP + Selenate <=> Diphosphate + Adenylyl selenate (R04929, EC 2.7.7.4). Catalysed by sulfate adenylyltransferase subunit 1: cysN (HHS_01730); sulfate adenylyltransferase subunit 2: cysD (HHS_01720).
  L-Selenocysteine => L-Selenocystathionine. O-Phosphorylhomoserine + L-Selenocysteine <=> L-Selenocystathionine + Orthophosphate (R04944, EC 2.5.1.48). Catalysed by cystathionine gamma-synthase: metB (HHS_01110).
  L-Selenocystathionine => Selenohomocysteine. L-Selenocystathionine + H2O <=> Selenohomocysteine + Ammonia + Pyruvate (R04941, EC 4.4.1.13). Catalysed by cysteine-S-conjugate beta-lyase: metC (HHS_03100).
  Selenohomocysteine => L-Selenomethionine. Selenohomocysteine + 5-Methyltetrahydropteroyltri-L-glutamate <=> L-Selenomethionine + Tetrahydropteroyltri-L-glutamate (R09365, EC 2.1.1.14). Catalysed by 5-methyltetrahydropteroyltriglutamate--homocysteine methyltransferase: metE (HHS_00050).
  L-Selenomethionine => Selenomethionyl-tRNA(Met). ATP + L-Selenomethionine + tRNA(Met) <=> AMP + Diphosphate + Selenomethionyl-tRNA(Met) (R04773, EC 6.1.1.10). Catalysed by methionyl-tRNA synthetase: metG (HHS_05640).
  L-Selenocysteine => L-Selenocystathionine. O-Succinyl-L-homoserine + L-Selenocysteine <=> L-Selenocystathionine + Succinate (R04946, EC 2.5.1.48). Catalysed by cystathionine gamma-synthase: metB.
  Selenite => Hydrogen selenide. Hydrogen selenide + 3 NADP+ + 3 H2O <=> Selenite + 3 NADPH + 5 H+ (R03596, EC 1.8.1.9). Catalysed by thioredoxin reductase (NADPH): trxB (HHS_07260).
  Methylselenic acid => Methaneselenol. 2 NADPH + 2 H+ + Methylselenic acid <=> 2 NADP+ + 2 H2O + Methaneselenol (R09372, EC 1.8.1.9). Catalysed by thioredoxin reductase (NADPH): trxB.
